Carbon metabolism - Brevundimonas vesicularis
KEGG pathway bvc01200
Organism: Brevundimonas vesicularis (Prokaryotes > Bacteria > Alphaproteobacteria > Brevundimonas)
Derived from the reference map by orthology, which does not show that the pathway is active here.
Class: Pathway map

Carbon metabolism is the most basic aspect of life. This map presents an overall view of central carbon metabolism, where the number of carbons is shown for each compound denoted by a circle, excluding a cofactor (CoA, CoM, THF, or THMPT) that is replaced by an asterisk. The map contains carbon utilization pathways of glycolysis (map00010), pentose phosphate pathway (map00030), and citrate cycle (map00020), and six known carbon fixation pathways (map00710 and map00720) as well as some pathways of methane metabolism (map00680). The six carbon fixation pathways are: (1) reductive pentose phosphate cycle (Calvin cycle) in plants and cyanobacteria that perform oxygenic photosynthesis, (2) reductive citrate cycle in photosynthetic green sulfur bacteria and some chemolithoautotrophs, (3) 3-hydroxypropionate bi-cycle in photosynthetic green nonsulfur bacteria, two variants of 4-hydroxybutyrate pathways in Crenarchaeota called (4) hydroxypropionate-hydroxybutyrate cycle and (5) dicarboxylate-hydroxybutyrate cycle, and (6) reductive acetyl-CoA pathway in methanogenic bacteria.

Citrate cycle (TCA cycle, Krebs cycle) (module M00009, complete in this genome)
Step 1: Acetyl-CoA + Oxaloacetate <=> Citrate. Citrate + CoA <=> Acetyl-CoA + H2O + Oxaloacetate (R00351, EC 2.3.3.1). Catalysed by citrate synthase: gltA (CEP68_00225).
Step 2: Citrate => Isocitrate. Citrate <=> cis-Aconitate + H2O (R01325, EC 4.2.1.3). Catalysed by aconitate hydratase: acnA (CEP68_06895). Then: Isocitrate <=> cis-Aconitate + H2O (R01900, EC 4.2.1.3). Catalysed by aconitate hydratase: acnA. Alternatively: Citrate <=> Isocitrate (R01324, EC 4.2.1.3). Catalysed by aconitate hydratase: acnA.
Step 3: Isocitrate => 2-Oxoglutarate. Isocitrate + NADP+ <=> Oxalosuccinate + NADPH + H+ (R01899, EC 1.1.1.42). Catalysed by isocitrate dehydrogenase: CEP68_08150. Then: Oxalosuccinate <=> 2-Oxoglutarate + CO2 (R00268, EC 1.1.1.42). Catalysed by isocitrate dehydrogenase: CEP68_08150. Alternatively: Isocitrate + NADP+ <=> 2-Oxoglutarate + CO2 + NADPH + H+ (R00267, EC 1.1.1.42). Catalysed by isocitrate dehydrogenase: CEP68_08150.
Step 4: 2-Oxoglutarate + Enzyme N6-(lipoyl)lysine => [Dihydrolipoyllysine-residue succinyltransferase] S-succinyldihydrolipoyllysine. 2-Oxoglutarate + Thiamin diphosphate <=> 3-Carboxy-1-hydroxypropyl-ThPP + CO2 (R00621, EC 1.2.4.2). Catalysed by 2-oxoglutarate dehydrogenase E1 component: sucA (CEP68_09700). Then: 3-Carboxy-1-hydroxypropyl-ThPP + Enzyme N6-(lipoyl)lysine <=> [Dihydrolipoyllysine-residue succinyltransferase] S-succinyldihydrolipoyllysine + Thiamin diphosphate (R03316, EC 1.2.4.2). Catalysed by 2-oxoglutarate dehydrogenase E1 component: sucA. Alternatively: 2-Oxoglutarate + Enzyme N6-(lipoyl)lysine <=> [Dihydrolipoyllysine-residue succinyltransferase] S-succinyldihydrolipoyllysine + CO2 (R01700, EC 1.2.4.2). Catalysed by 2-oxoglutarate dehydrogenase E1 component: sucA.
Step 5: [Dihydrolipoyllysine-residue succinyltransferase] S-succinyldihydrolipoyllysine => Succinyl-CoA + Enzyme N6-(dihydrolipoyl)lysine. Succinyl-CoA + Enzyme N6-(dihydrolipoyl)lysine <=> CoA + [Dihydrolipoyllysine-residue succinyltransferase] S-succinyldihydrolipoyllysine (R02570, EC 2.3.1.61). Catalysed by 2-oxoglutarate dehydrogenase E2 component (dihydrolipoamide succinyltransferase): CEP68_09705.
Step 6: Enzyme N6-(dihydrolipoyl)lysine => Enzyme N6-(lipoyl)lysine. Enzyme N6-(dihydrolipoyl)lysine + NAD+ <=> Enzyme N6-(lipoyl)lysine + NADH + H+ (R07618, EC 1.8.1.4). Catalysed by dihydrolipoyl dehydrogenase: lpdA (CEP68_05960), lpdA (CEP68_07275), lpdA (CEP68_07945), lpdA (CEP68_16230).
Step 7: Succinyl-CoA <=> Succinate. ATP + Succinate + CoA <=> ADP + Orthophosphate + Succinyl-CoA (R00405, EC 6.2.1.5). Catalysed by succinyl-CoA synthetase alpha subunit: CEP68_09695; succinyl-CoA synthetase beta subunit: CEP68_09690. Alternatively: Succinyl-CoA + Acetate <=> Acetyl-CoA + Succinate (R10343, EC 2.8.3.18). Catalysed by succinyl-CoA:acetate CoA-transferase: CEP68_01815.
Step 8: Succinate <=> Fumarate. Quinone + Succinate <=> Hydroquinone + Fumarate (R02164, EC 1.3.5.1). Catalysed by succinate dehydrogenase flavoprotein subunit: CEP68_08195; succinate dehydrogenase iron-sulfur subunit: CEP68_08200; succinate dehydrogenase cytochrome b subunit: sdhC (CEP68_08185); succinate dehydrogenase membrane anchor subunit: sdhD (CEP68_08190).
Step 9: Fumarate <=> (S)-Malate. (S)-Malate <=> Fumarate + H2O (R01082, EC 4.2.1.2). Catalysed by fumarate hydratase, class II: fumC (CEP68_16300).
Step 10: (S)-Malate <=> Oxaloacetate. (S)-Malate + NAD+ <=> Oxaloacetate + NADH + H+ (R00342, EC 1.1.1.37). Catalysed by malate dehydrogenase: mdh (CEP68_06805).

Glycolysis, core module involving three-carbon compounds (module M00002, complete in this genome)
Step 1: Glycerone phosphate <=> D-Glyceraldehyde 3-phosphate. D-Glyceraldehyde 3-phosphate <=> Glycerone phosphate (R01015, EC 5.3.1.1). Catalysed by triosephosphate isomerase (TIM): CEP68_00175.
Step 2: D-Glyceraldehyde 3-phosphate <=> 3-Phospho-D-glyceroyl phosphate. D-Glyceraldehyde 3-phosphate + Orthophosphate + NAD+ <=> 3-Phospho-D-glyceroyl phosphate + NADH + H+ (R01061, EC 1.2.1.12). Catalysed by glyceraldehyde 3-phosphate dehydrogenase (phosphorylating): gap (CEP68_09070), gap (CEP68_12220).
Step 3: 3-Phospho-D-glyceroyl phosphate <=> 3-Phospho-D-glycerate. ATP + 3-Phospho-D-glycerate <=> ADP + 3-Phospho-D-glyceroyl phosphate (R01512, EC 2.7.2.3). Catalysed by phosphoglycerate kinase: pgk (CEP68_12210).
Step 4: 3-Phospho-D-glycerate <=> 2-Phospho-D-glycerate. 2-Phospho-D-glycerate <=> 3-Phospho-D-glycerate (R01518, EC 5.4.2.11). Catalysed by 2,3-bisphosphoglycerate-dependent phosphoglycerate mutase: CEP68_10675.
Step 5: 2-Phospho-D-glycerate <=> Phosphoenolpyruvate. 2-Phospho-D-glycerate <=> Phosphoenolpyruvate + H2O (R00658, EC 4.2.1.11). Catalysed by enolase 1/2/3: CEP68_16200.
Step 6: Phosphoenolpyruvate => Pyruvate. ATP + Pyruvate <=> ADP + Phosphoenolpyruvate (R00200, EC 2.7.1.40). Catalysed by pyruvate kinase: pyk (CEP68_13080).

Glyoxylate cycle (module M00012, complete in this genome)
Step 1: Acetyl-CoA + Oxaloacetate <=> Citrate. Reaction R00351 (gltA), as in step 1 of module M00009.
Step 2: Citrate => cis-Aconitate. Reaction R01325 (acnA), as in step 2 of module M00009.
Step 3: cis-Aconitate => Isocitrate. Reaction R01900 (acnA), as in step 2 of module M00009.
Step 4: Isocitrate => Glyoxylate. Isocitrate <=> Succinate + Glyoxylate (R00479, EC 4.1.3.1). Catalysed by isocitrate/methylisocitrate lyase: CEP68_02935.
Step 5: Acetyl-CoA + Glyoxylate => (S)-Malate. (S)-Malate + CoA <=> Acetyl-CoA + H2O + Glyoxylate (R00472, EC 2.3.3.9). Catalysed by malate synthase: CEP68_10565. Alternatively: L-Malyl-CoA <=> Acetyl-CoA + Glyoxylate (R00473). No gene is listed for this reaction. Then: L-Malyl-CoA + H2O <=> (S)-Malate + CoA (R10612, EC 3.1.2.30). Catalysed by (3S)-malyl-CoA thioesterase: CEP68_03750.
Step 6: (S)-Malate <=> Oxaloacetate. Reaction R00342 (mdh), as in step 10 of module M00009.

Pentose phosphate pathway, non-oxidative phase, fructose-6P => ribose-5P (module M00007, complete in this genome)
Step 1: D-Fructose 6-phosphate + D-Glyceraldehyde 3-phosphate <=> D-Erythrose 4-phosphate + D-Xylulose 5-phosphate (R01067, EC 2.2.1.1). Catalysed by transketolase: tkt (CEP68_03965).
Step 2: D-Erythrose 4-phosphate + D-Fructose 6-phosphate <=> Sedoheptulose 7-phosphate + D-Glyceraldehyde 3-phosphate. Sedoheptulose 7-phosphate + D-Glyceraldehyde 3-phosphate <=> D-Erythrose 4-phosphate + D-Fructose 6-phosphate (R08575, EC 2.2.1.2). Catalysed by transaldolase: fsa (CEP68_06035).
Step 3: Sedoheptulose 7-phosphate + D-Glyceraldehyde 3-phosphate <=> D-Ribose 5-phosphate + D-Xylulose 5-phosphate (R01641, EC 2.2.1.1). Catalysed by transketolase: tkt.
Step 4: D-Xylulose 5-phosphate <=> D-Ribulose 5-phosphate. D-Ribulose 5-phosphate <=> D-Xylulose 5-phosphate (R01529, EC 5.1.3.1). Catalysed by ribulose-phosphate 3-epimerase: CEP68_07920.
Step 5: D-Ribulose 5-phosphate <=> D-Ribose 5-phosphate. D-Ribose 5-phosphate <=> D-Ribulose 5-phosphate (R01056, EC 5.3.1.6). Catalysed by ribose 5-phosphate isomerase A: CEP68_09075, CEP68_14930.

Entner-Doudoroff pathway, glucose-6P => glyceraldehyde-3P + pyruvate (module M00008, complete in this genome)
Step 1: beta-D-Glucose 6-phosphate => D-Glucono-1,5-lactone 6-phosphate. beta-D-Glucose 6-phosphate + NADP+ <=> D-Glucono-1,5-lactone 6-phosphate + NADPH + H+ (R02736, EC 1.1.1.363, 1.1.1.49). Catalysed by glucose-6-phosphate 1-dehydrogenase: zwf (CEP68_04730).
Step 2: D-Glucono-1,5-lactone 6-phosphate => 6-Phospho-D-gluconate. D-Glucono-1,5-lactone 6-phosphate + H2O <=> 6-Phospho-D-gluconate (R02035, EC 3.1.1.31). Catalysed by 6-phosphogluconolactonase: pgl (CEP68_04735).
Step 3: 6-Phospho-D-gluconate => 2-Dehydro-3-deoxy-6-phospho-D-gluconate. 6-Phospho-D-gluconate <=> 2-Dehydro-3-deoxy-6-phospho-D-gluconate + H2O (R02036, EC 4.2.1.12). Catalysed by phosphogluconate dehydratase: CEP68_04740.
Step 4: 2-Dehydro-3-deoxy-6-phospho-D-gluconate <=> D-Glyceraldehyde 3-phosphate + Pyruvate (R05605, EC 4.1.2.14). Catalysed by 2-dehydro-3-deoxyphosphogluconate aldolase / (4S)-4-hydroxy-2-oxoglutarate aldolase: CEP68_04785.

Glycine cleavage system (module M00621, complete in this genome)
Step 1: Glycine + Lipoylprotein <=> [Protein]-S8-aminomethyldihydrolipoyllysine + CO2 (R03425, EC 1.4.4.2). Catalysed by glycine cleavage system P protein (glycine dehydrogenase) subunit 1: CEP68_13285; glycine cleavage system P protein (glycine dehydrogenase) subunit 2: CEP68_13280.
Step 2: [Protein]-S8-aminomethyldihydrolipoyllysine + Tetrahydrofolate <=> Dihydrolipoylprotein + 5,10-Methylenetetrahydrofolate + Ammonia (R04125, EC 2.1.2.10). Catalysed by glycine cleavage system T protein (aminomethyltransferase): CEP68_13295.
Step 3: Dihydrolipoylprotein => Lipoylprotein. Dihydrolipoylprotein + NAD+ <=> Lipoylprotein + NADH + H+ (R03815, EC 1.8.1.4). Catalysed by dihydrolipoyl dehydrogenase: lpdA.
Step 4: From the substrate of step 2: Glycine + Tetrahydrofolate => Ammonia + 5,10-Methylenetetrahydrofolate. Glycine + Tetrahydrofolate + NAD+ <=> 5,10-Methylenetetrahydrofolate + Ammonia + CO2 + NADH + H+ (R01221, EC 1.4.1.27). Catalysed by glycine cleavage system P protein (glycine dehydrogenase) subunit 1: CEP68_13285; glycine cleavage system P protein (glycine dehydrogenase) subunit 2: CEP68_13280; dihydrolipoyl dehydrogenase: lpdA; glycine cleavage system T protein (aminomethyltransferase): CEP68_13295; glycine cleavage system H protein: gcvH (CEP68_13290).

Propanoyl-CoA metabolism, propanoyl-CoA => succinyl-CoA (module M00741, complete in this genome)
Step 1: Propanoyl-CoA => (S)-Methylmalonyl-CoA. ATP + Propanoyl-CoA + HCO3- <=> ADP + Orthophosphate + (S)-Methylmalonyl-CoA (R01859, EC 6.4.1.3). Catalysed by propionyl-CoA carboxylase alpha subunit: CEP68_13105; propionyl-CoA carboxylase beta subunit: CEP68_13095.
Step 2: (S)-Methylmalonyl-CoA => (R)-Methylmalonyl-CoA. (R)-Methylmalonyl-CoA <=> (S)-Methylmalonyl-CoA (R02765, EC 5.1.99.1). Catalysed by methylmalonyl-CoA/ethylmalonyl-CoA epimerase: mce (CEP68_13120).
Step 3: (R)-Methylmalonyl-CoA <=> Succinyl-CoA (R00833, EC 5.4.99.2). Catalysed by methylmalonyl-CoA mutase: CEP68_13110, CEP68_13115.

Cysteine biosynthesis, serine => cysteine (module M00021, complete in this genome)
Step 1: L-Serine => O-Acetyl-L-serine. L-Serine + Acetyl-CoA <=> O-Acetyl-L-serine + CoA (R00586, EC 2.3.1.30). Catalysed by serine O-acetyltransferase: cysE (CEP68_14395).
Step 2: O-Acetyl-L-serine + Hydrogen sulfide => L-Cysteine. O-Acetyl-L-serine + Hydrogen sulfide <=> L-Cysteine + Acetate (R00897, EC 2.5.1.47). Catalysed by cysteine synthase: CEP68_03200, cysK (CEP68_11970).

CAM (Crassulacean acid metabolism), light (module M00169, complete in this genome)
Step 1: (S)-Malate <=> Pyruvate + CO2. (S)-Malate + NADP+ <=> Pyruvate + CO2 + NADPH + H+ (R00216, EC 1.1.1.40). Catalysed by malate dehydrogenase (oxaloacetate-decarboxylating)(NADP+): CEP68_08065.
Step 2: Pyruvate => Phosphoenolpyruvate. ATP + Pyruvate + Orthophosphate <=> AMP + Phosphoenolpyruvate + Diphosphate (R00206, EC 2.7.9.1). Catalysed by pyruvate, orthophosphate dikinase: CEP68_03785.

Reductive pentose phosphate cycle (Calvin cycle) (module M00165, partly present)
Step 1: CO2 + D-Ribulose 1,5-bisphosphate => 3-Phospho-D-glycerate. Reaction R00024. No gene is listed for this step.
Step 2: 3-Phospho-D-glycerate <=> 3-Phospho-D-glyceroyl phosphate. Reaction R01512 (pgk), as in step 3 of module M00002.
Step 3: 3-Phospho-D-glyceroyl phosphate <=> D-Glyceraldehyde 3-phosphate. Reaction R01061 (gap), as in step 2 of module M00002.
Step 4: D-Glyceraldehyde 3-phosphate <=> Glycerone phosphate. Reaction R01015 (CEP68_00175), as in step 1 of module M00002.
Step 5: D-Glyceraldehyde 3-phosphate + Glycerone phosphate <=> D-Fructose 1,6-bisphosphate. D-Fructose 1,6-bisphosphate <=> Glycerone phosphate + D-Glyceraldehyde 3-phosphate (R01068, EC 4.1.2.13). Catalysed by fructose-bisphosphate aldolase, class II: CEP68_12205.
Step 6: D-Fructose 1,6-bisphosphate => D-Fructose 6-phosphate. D-Fructose 1,6-bisphosphate + H2O <=> D-Fructose 6-phosphate + Orthophosphate (R00762, EC 3.1.3.11). Catalysed by fructose-1,6-bisphosphatase I: CEP68_13305.
Step 7: D-Fructose 6-phosphate + D-Glyceraldehyde 3-phosphate <=> D-Erythrose 4-phosphate + D-Xylulose 5-phosphate. Reaction R01067 (tkt), as in step 1 of module M00007.
Step 8: D-Erythrose 4-phosphate + Glycerone phosphate => Sedoheptulose 1,7-bisphosphate. Sedoheptulose 1,7-bisphosphate <=> Glycerone phosphate + D-Erythrose 4-phosphate (R01829, EC 4.1.2.13). Catalysed by fructose-bisphosphate aldolase, class II: CEP68_12205.
Step 9: From the product of step 7: D-Erythrose 4-phosphate + D-Fructose 6-phosphate <=> Sedoheptulose 7-phosphate + D-Glyceraldehyde 3-phosphate. Reaction R08575 (fsa), as in step 2 of module M00007.
Step 10: From the product of step 8: Sedoheptulose 1,7-bisphosphate => Sedoheptulose 7-phosphate. Reaction R01845. No gene is listed for this step.
Step 11: Sedoheptulose 7-phosphate + D-Glyceraldehyde 3-phosphate <=> D-Ribose 5-phosphate + D-Xylulose 5-phosphate. Reaction R01641 (tkt), as in step 3 of module M00007.
Step 12: D-Ribose 5-phosphate <=> D-Ribulose 5-phosphate. Reaction R01056 (CEP68_09075, CEP68_14930), as in step 5 of module M00007.
Step 13: From the product of step 11: D-Xylulose 5-phosphate <=> D-Ribulose 5-phosphate. Reaction R01529 (CEP68_07920), as in step 4 of module M00007.
Step 14: D-Ribulose 5-phosphate => D-Ribulose 1,5-bisphosphate. Reaction R01523. No gene is listed for this step.

Pentose phosphate pathway (Pentose phosphate cycle) (module M00004, partly present)
Step 1: beta-D-Glucose 6-phosphate => D-Glucono-1,5-lactone 6-phosphate. Reaction R02736 (zwf), as in step 1 of module M00008. Alternatively: beta-D-Glucose 6-phosphate + NAD+ <=> D-Glucono-1,5-lactone 6-phosphate + NADH + H+ (R10907, EC 1.1.1.363). Catalysed by glucose-6-phosphate 1-dehydrogenase: zwf.
Step 2: D-Glucono-1,5-lactone 6-phosphate => 6-Phospho-D-gluconate. Reaction R02035 (pgl), as in step 2 of module M00008.
Step 3: 6-Phospho-D-gluconate => D-Ribulose 5-phosphate. Reaction R01528 or R10221. No gene is listed for this step.
Step 4: D-Ribulose 5-phosphate <=> D-Xylulose 5-phosphate. Reaction R01529 (CEP68_07920), as in step 4 of module M00007.
Step 5: From the product of step 3: D-Ribulose 5-phosphate <=> D-Ribose 5-phosphate. Reaction R01056 (CEP68_09075, CEP68_14930), as in step 5 of module M00007.
Step 6: D-Ribose 5-phosphate + D-Xylulose 5-phosphate <=> Sedoheptulose 7-phosphate + D-Glyceraldehyde 3-phosphate. Reaction R01641 (tkt), as in step 3 of module M00007.
Step 7: Sedoheptulose 7-phosphate + D-Glyceraldehyde 3-phosphate <=> D-Erythrose 4-phosphate + D-Fructose 6-phosphate. Reaction R08575 (fsa), as in step 2 of module M00007.
Step 8: D-Erythrose 4-phosphate + D-Xylulose 5-phosphate <=> D-Fructose 6-phosphate + D-Glyceraldehyde 3-phosphate. Reaction R01067 (tkt), as in step 1 of module M00007.
Step 9: D-Fructose 6-phosphate <=> alpha-D-Glucose 6-phosphate. alpha-D-Glucose 6-phosphate <=> D-Fructose 6-phosphate (R13199, EC 5.3.1.9). Catalysed by glucose-6-phosphate isomerase: CEP68_09850.
Step 10: alpha-D-Glucose 6-phosphate <=> beta-D-Glucose 6-phosphate (R02739, EC 5.3.1.9). Catalysed by glucose-6-phosphate isomerase: CEP68_09850.

Ethylmalonyl pathway (module M00373, partly present)
Step 1: Acetyl-CoA <=> Acetoacetyl-CoA. 2 Acetyl-CoA <=> CoA + Acetoacetyl-CoA (R00238, EC 2.3.1.9). Catalysed by acetyl-CoA C-acetyltransferase: CEP68_04390, CEP68_04435, CEP68_04455, CEP68_05370, CEP68_06735, CEP68_09190, CEP68_09915.
Step 2: Acetoacetyl-CoA <=> (R)-3-Hydroxybutanoyl-CoA. (R)-3-Hydroxybutanoyl-CoA + NADP+ <=> Acetoacetyl-CoA + NADPH + H+ (R01977, EC 1.1.1.36). Catalysed by acetoacetyl-CoA reductase: CEP68_11710.
Step 3: (R)-3-Hydroxybutanoyl-CoA <=> Crotonoyl-CoA. (R)-3-Hydroxybutanoyl-CoA <=> Crotonoyl-CoA + H2O (R03027, EC 4.2.1.55). Catalysed by 3-hydroxybutyryl-CoA dehydratase: CEP68_12945.
Step 4: Crotonoyl-CoA => (2S)-Ethylmalonyl-CoA. Reaction R09291. No gene is listed for this step.
Step 5: (2S)-Ethylmalonyl-CoA <=> (2R)-Ethylmalonyl-CoA (R09979, EC 5.1.99.1). Catalysed by methylmalonyl-CoA/ethylmalonyl-CoA epimerase: mce.
Step 6: (2R)-Ethylmalonyl-CoA => (2S)-Methylsuccinyl-CoA. Reaction R09292. No gene is listed for this step.
Step 7: (2S)-Methylsuccinyl-CoA => 2-Methylfumaryl-CoA. Reaction R09293. No gene is listed for this step.
Step 8: 2-Methylfumaryl-CoA <=> L-erythro-3-Methylmalyl-CoA. Reaction R05076. No gene is listed for this step.
Step 9: L-erythro-3-Methylmalyl-CoA <=> Propanoyl-CoA + Glyoxylate. Reaction R00934. No gene is listed for this step.
Step 10: Glyoxylate <=> L-Malyl-CoA. Reaction R00473. No gene is listed for this step.
Step 11: L-Malyl-CoA => (S)-Malate. Reaction R10612 (CEP68_03750), as in step 5 of module M00012.
Step 12: From the product of step 9: Propanoyl-CoA => (S)-Methylmalonyl-CoA. Reaction R01859 (CEP68_13105, CEP68_13095), as in step 1 of module M00741.
Step 13: (S)-Methylmalonyl-CoA => (R)-Methylmalonyl-CoA. Reaction R02765 (mce), as in step 2 of module M00741.
Step 14: (R)-Methylmalonyl-CoA => Succinyl-CoA. Reaction R00833 (CEP68_13110, CEP68_13115), as in step 3 of module M00741.

Serine biosynthesis, glycerate-3P => serine (module M00020, partly present)
Step 1: 3-Phospho-D-glycerate => 3-Phosphonooxypyruvate. 3-Phospho-D-glycerate + NAD+ <=> 3-Phosphonooxypyruvate + NADH + H+ (R01513, EC 1.1.1.95). Catalysed by D-3-phosphoglycerate dehydrogenase / 2-oxoglutarate reductase: CEP68_13665.
Step 2: 3-Phosphonooxypyruvate => O-Phospho-L-serine. O-Phospho-L-serine + 2-Oxoglutarate <=> 3-Phosphonooxypyruvate + L-Glutamate (R04173, EC 2.6.1.52). Catalysed by phosphoserine aminotransferase: CEP68_12175.
Step 3: O-Phospho-L-serine => L-Serine. Reaction R00582. No gene is listed for this step.

Further reactions
* Acetyl-CoA => Malonyl-CoA. ATP + Acetyl-CoA + HCO3- <=> ADP + Orthophosphate + Malonyl-CoA (R00742, EC 6.4.1.2). Catalysed by acetyl-CoA carboxylase, biotin carboxylase subunit: accC (CEP68_15085); acetyl-CoA carboxylase carboxyl transferase subunit alpha: CEP68_01065; acetyl-CoA carboxylase carboxyl transferase subunit beta: CEP68_05535; acetyl-CoA carboxylase biotin carboxyl carrier protein: accB (CEP68_15090).
* 3-Hydroxypropionyl-CoA => Propenoyl-CoA. 3-Hydroxypropionyl-CoA <=> Propenoyl-CoA + H2O (R03045, EC 4.2.1.17). Catalysed by 3-hydroxyacyl-CoA dehydrogenase / enoyl-CoA hydratase / 3-hydroxybutyryl-CoA epimerase: CEP68_06740.
* Crotonoyl-CoA <=> (S)-3-Hydroxybutanoyl-CoA. (S)-3-Hydroxybutanoyl-CoA <=> Crotonoyl-CoA + H2O (R03026, EC 4.2.1.17). Catalysed by 3-hydroxyacyl-CoA dehydrogenase / enoyl-CoA hydratase / 3-hydroxybutyryl-CoA epimerase: CEP68_06740.
* (S)-3-Hydroxybutanoyl-CoA <=> Acetoacetyl-CoA. (S)-3-Hydroxybutanoyl-CoA + NAD+ <=> Acetoacetyl-CoA + NADH + H+ (R01975, EC 1.1.1.35). Catalysed by 3-hydroxyacyl-CoA dehydrogenase / enoyl-CoA hydratase / 3-hydroxybutyryl-CoA epimerase: CEP68_06740; 3-hydroxyacyl-CoA dehydrogenase: CEP68_04500.
* Phosphoenolpyruvate => Oxaloacetate. Orthophosphate + Oxaloacetate <=> H2O + Phosphoenolpyruvate + CO2 (R00345, EC 4.1.1.31). Catalysed by phosphoenolpyruvate carboxylase: CEP68_06665.
* alpha-D-Glucose => alpha-D-Glucose 6-phosphate. ATP + alpha-D-Glucose <=> ADP + alpha-D-Glucose 6-phosphate (R01786, EC 2.7.1.2). Catalysed by glucokinase: glk (CEP68_04745).
* Hydrogen peroxide => Oxygen. 2 Hydrogen peroxide <=> Oxygen + 2 H2O (R00009, EC 1.11.1.6). Catalysed by catalase: CEP68_03460.
* Glycine => L-Serine. 5,10-Methylenetetrahydrofolate + Glycine + H2O <=> Tetrahydrofolate + L-Serine (R00945, EC 2.1.2.1). Catalysed by glycine hydroxymethyltransferase: glyA (CEP68_00070).
* D-Glycerate => 3-Phospho-D-glycerate. ATP + D-Glycerate <=> ADP + 3-Phospho-D-glycerate (R01514, EC 2.7.1.31). Catalysed by D-glycerate 3-kinase: CEP68_08215.
* Acetate => Acetyl-CoA. ATP + Acetate + CoA <=> AMP + Diphosphate + Acetyl-CoA (R00235, EC 6.2.1.1). Catalysed by acetyl-CoA synthetase: acs (CEP68_10470).
* 10-Formyltetrahydrofolate => 5,10-Methenyltetrahydrofolate. 5,10-Methenyltetrahydrofolate + H2O <=> 10-Formyltetrahydrofolate + H+ (R01655, EC 3.5.4.9). Catalysed by methylenetetrahydrofolate dehydrogenase (NADP+) / methenyltetrahydrofolate cyclohydrolase: CEP68_15355.
* 5,10-Methenyltetrahydrofolate => 5,10-Methylenetetrahydrofolate. 5,10-Methylenetetrahydrofolate + NADP+ <=> 5,10-Methenyltetrahydrofolate + NADPH (R01220, EC 1.5.1.5). Catalysed by methylenetetrahydrofolate dehydrogenase (NADP+) / methenyltetrahydrofolate cyclohydrolase: CEP68_15355.
* 5,10-Methylenetetrahydrofolate => 5-Methyltetrahydrofolate. 5-Methyltetrahydrofolate + NAD+ <=> 5,10-Methylenetetrahydrofolate + NADH + H+ (R07168, EC 1.5.1.54). Catalysed by methylenetetrahydrofolate reductase (NADH): metF (CEP68_15170).
* 3-Oxopropanoate => Acetyl-CoA. 3-Oxopropanoate + CoA + NAD+ <=> Acetyl-CoA + CO2 + NADH + H+ (R00705, EC 1.2.1.18, 1.2.1.27). Catalysed by malonate-semialdehyde dehydrogenase (acetylating) / methylmalonate-semialdehyde dehydrogenase: mmsA (CEP68_01625).
* 3-Oxopropanoate => Acetyl-CoA. 3-Oxopropanoate + CoA + NADP+ <=> Acetyl-CoA + CO2 + NADPH + H+ (R00706, EC 1.2.1.18). Catalysed by malonate-semialdehyde dehydrogenase (acetylating) / methylmalonate-semialdehyde dehydrogenase: mmsA.
* D-Ribose 5-phosphate <=> 5-Phospho-alpha-D-ribose 1-diphosphate. ATP + D-Ribose 5-phosphate <=> AMP + 5-Phospho-alpha-D-ribose 1-diphosphate (R01049, EC 2.7.6.1). Catalysed by ribose-phosphate pyrophosphokinase: CEP68_02920.
* (Z)-But-2-ene-1,2,3-tricarboxylate <=> (2S,3R)-3-Hydroxybutane-1,2,3-tricarboxylate. (2S,3R)-3-Hydroxybutane-1,2,3-tricarboxylate <=> (Z)-But-2-ene-1,2,3-tricarboxylate + H2O (R04425, EC 4.2.1.99). Catalysed by aconitate hydratase A / 2-methylisocitrate dehydratase: acnA.
* Pyruvate => Acetyl-CoA. Pyruvate + CoA + NAD+ <=> Acetyl-CoA + CO2 + NADH + H+ (R00209, EC 1.2.1.104). Catalysed by pyruvate dehydrogenase E1 component subunit alpha: pdhA (CEP68_16210); pyruvate dehydrogenase E1 component subunit beta: CEP68_16215; dihydrolipoyl dehydrogenase: lpdA; pyruvate dehydrogenase E2 component (dihydrolipoyllysine-residue acetyltransferase): CEP68_16220.
* (S)-3-Hydroxybutanoyl-CoA <=> Acetoacetyl-CoA. (S)-3-Hydroxybutanoyl-CoA + NADP+ <=> Acetoacetyl-CoA + NADPH + H+ (R01976, EC 1.1.1.157). Catalysed by 3-hydroxybutyryl-CoA dehydrogenase: CEP68_06405.
* 2-Oxoglutarate => Succinyl-CoA. 2-Oxoglutarate + CoA + NAD+ <=> Succinyl-CoA + CO2 + NADH + H+ (R08549, EC 1.2.1.105). Catalysed by 2-oxoglutarate dehydrogenase E1 component: sucA; dihydrolipoyl dehydrogenase: lpdA; 2-oxoglutarate dehydrogenase E2 component (dihydrolipoamide succinyltransferase): CEP68_09705.
* alpha-D-Glucose 6-phosphate <=> beta-D-Fructose 6-phosphate (R02740, EC 5.3.1.9). Catalysed by glucose-6-phosphate isomerase: CEP68_09850.
* L-Serine => Ammonia + Pyruvate. L-Serine <=> Pyruvate + Ammonia (R00220, EC 4.3.1.19). Catalysed by threonine dehydratase: ilvA (CEP68_04125), CEP68_05610, CEP68_08020.
* Formaldehyde => Formate. S-Formylglutathione + H2O <=> Formate + Glutathione (R00527, EC 3.1.2.12). Catalysed by S-formylglutathione hydrolase: fghA (CEP68_04295).
* Formaldehyde => Formate. Formaldehyde + NAD+ + H2O <=> Formate + NADH + H+ (R00604, EC 1.2.1.46). Catalysed by glutathione-independent formaldehyde dehydrogenase: CEP68_15530.
* Formaldehyde => Formate. S-(Hydroxymethyl)glutathione + NAD+ <=> S-Formylglutathione + NADH + H+ (R06983, EC 1.1.1.284). Catalysed by S-(hydroxymethyl)glutathione dehydrogenase / alcohol dehydrogenase: CEP68_04305, CEP68_15545.

Modules complete in this genome
* Cysteine biosynthesis, serine => cysteine (M00021)
* Citrate cycle, first carbon oxidation, oxaloacetate => 2-oxoglutarate (M00010)
* Citrate cycle, second carbon oxidation, 2-oxoglutarate => oxaloacetate (M00011)
* Glyoxylate cycle (M00012)
* Glycolysis, core module involving three-carbon compounds (M00002)
* PRPP biosynthesis, ribose-5P => PRPP (M00005)
* Pentose phosphate pathway, non-oxidative phase, fructose-6P => ribose-5P (M00007)
* Entner-Doudoroff pathway, glucose-6P => glyceraldehyde-3P + pyruvate (M00008)
* Citrate cycle (TCA cycle, Krebs cycle) (M00009)
* Propanoyl-CoA metabolism, propanoyl-CoA => succinyl-CoA (M00741)
* Glycine cleavage system (M00621)
* CAM (Crassulacean acid metabolism), dark (M00168)
* Pyruvate oxidation, pyruvate => acetyl-CoA (M00307)
* CAM (Crassulacean acid metabolism), light (M00169)
